Metabolic pathways - Xanthomonas citri pv. citri MN10 (part 5 of 8)
KEGG pathway xcw01100
Organism: Xanthomonas citri pv. citri MN10 (Prokaryotes > Bacteria > other Gammaproteobacteria > Xanthomonas)
The steps and any description are KEGG's general ones. This genome's genes are matched to them by orthology.

Trehalose biosynthesis, D-glucose-1P => trehalose (module M00565, partly present):
4. Starch <=> Maltodextrin. Starch + n H2O <=> (n+1) Maltodextrin (R11261, EC 3.2.1.68). Catalysed by isoamylase: J162_00550, J162_03421.
5. Maltodextrin <=> 1-alpha-D-[(1->4)-alpha-D-Glucosyl](n-1)-alpha-D-glucopyranoside (R01824, EC 5.4.99.15). Catalysed by (1->4)-alpha-D-glucan 1-alpha-D-glucosylmutase: J162_00548.
6. 1-alpha-D-[(1->4)-alpha-D-Glucosyl](n-1)-alpha-D-glucopyranoside <=> alpha,alpha-Trehalose. 1-alpha-D-[(1->4)-alpha-D-Glucosyl](n-1)-alpha-D-glucopyranoside + H2O <=> alpha,alpha-Trehalose + Maltodextrin (R11256, EC 3.2.1.141). Catalysed by maltooligosyltrehalose trehalohydrolase: J162_00546.

C1-unit interconversion, prokaryotes (module M00140, partly present):
1. Tetrahydrofolate <=> 5,10-Methylenetetrahydrofolate. 5,10-Methylenetetrahydrofolate + Glycine + H2O <=> Tetrahydrofolate + L-Serine (R00945, EC 2.1.2.1). Catalysed by glycine hydroxymethyltransferase: J162_00862.
2. 5,10-Methylenetetrahydrofolate <=> 5,10-Methenyltetrahydrofolate. 5,10-Methylenetetrahydrofolate + NADP+ <=> 5,10-Methenyltetrahydrofolate + NADPH (R01220, EC 1.5.1.5). Catalysed by methylenetetrahydrofolate dehydrogenase (NADP+) / methenyltetrahydrofolate cyclohydrolase: J162_02450.
3. 5,10-Methenyltetrahydrofolate <=> 10-Formyltetrahydrofolate. 5,10-Methenyltetrahydrofolate + H2O <=> 10-Formyltetrahydrofolate + H+ (R01655, EC 3.5.4.9). Catalysed by methylenetetrahydrofolate dehydrogenase (NADP+) / methenyltetrahydrofolate cyclohydrolase: J162_02450.
4. 10-Formyltetrahydrofolate <=> Tetrahydrofolate. Reaction R00943. No gene is listed for this step.

Isoleucine biosynthesis, pyruvate => 2-oxobutanoate (module M00535, partly present):
1. Pyruvate <=> (R)-2-Methylmalate. Reaction R07399. No gene is listed for this step.
2. (R)-2-Methylmalate <=> 2-Methylmaleate. (R)-2-Methylmalate <=> 2-Methylmaleate + H2O (R03896, EC 4.2.1.35). Catalysed by 3-isopropylmalate/(R)-2-methylmalate dehydratase large subunit: J162_03623; 3-isopropylmalate/(R)-2-methylmalate dehydratase small subunit: J162_03622.
3. 2-Methylmaleate <=> D-erythro-3-Methylmalate. 2-Methylmaleate + H2O <=> D-erythro-3-Methylmalate (R03898, EC 4.2.1.35). Catalysed by 3-isopropylmalate/(R)-2-methylmalate dehydratase large subunit: J162_03623; 3-isopropylmalate/(R)-2-methylmalate dehydratase small subunit: J162_03622.
4. D-erythro-3-Methylmalate <=> 2-Oxobutanoate. 2-Oxobutanoate + CO2 + NADH + H+ <=> D-erythro-3-Methylmalate + NAD+ (R00994, EC 1.1.1.85). Catalysed by 3-isopropylmalate dehydrogenase: J162_03621.

Guanine ribonucleotide degradation, GMP => Urate (module M00959, partly present):
1. GMP <=> Guanosine. GMP + H2O <=> Guanosine + Orthophosphate (R01227, EC 3.1.3.5). Catalysed by 5'-nucleotidase: J162_01744; 5'/3'-nucleotidase: J162_01867.
2. Guanosine <=> Guanine. Guanosine + Orthophosphate <=> Guanine + alpha-D-Ribose 1-phosphate (R02147, EC 2.4.2.1). Catalysed by purine-nucleoside/S-methyl-5'-thioadenosine phosphorylase / adenosine deaminase: J162_03379.
3. Guanine <=> Xanthine. Reaction R01676. No gene is listed for this step.
4. Xanthine <=> Urate. Reaction R02103 (J162_01320, J162_03063, J162_01321, J162_03064, J162_01322, J162_03065), as in step 7 of module M00958.

Thiamine salvage pathway, HMP/HET => TMP (module M00899, partly present):
1. 5-(2-Hydroxyethyl)-4-methylthiazole <=> 4-Methyl-5-(2-phosphooxyethyl)thiazole. Reaction R04448. No gene is listed for this step.
2. New starting compound: 4-Amino-5-hydroxymethyl-2-methylpyrimidine <=> 4-Amino-2-methyl-5-(phosphooxymethyl)pyrimidine. ATP + 4-Amino-5-hydroxymethyl-2-methylpyrimidine <=> ADP + 4-Amino-2-methyl-5-(phosphooxymethyl)pyrimidine (R03471, EC 2.7.1.49). Catalysed by hydroxymethylpyrimidine/phosphomethylpyrimidine kinase: J162_01895.
3. 4-Amino-2-methyl-5-(phosphooxymethyl)pyrimidine <=> 4-Amino-5-hydroxymethyl-2-methylpyrimidine diphosphate. Reaction R04509 (J162_01895), as in step 7 of module M00127.
4. 4-Amino-5-hydroxymethyl-2-methylpyrimidine diphosphate + 4-Methyl-5-(2-phosphooxyethyl)thiazole <=> Thiamin monophosphate. 4-Amino-5-hydroxymethyl-2-methylpyrimidine diphosphate + 4-Methyl-5-(2-phosphooxyethyl)thiazole <=> Diphosphate + Thiamin monophosphate (R03223, EC 2.5.1.3). Catalysed by thiamine-phosphate pyrophosphorylase: J162_03581.

Serine biosynthesis, glycerate-3P => serine (module M00020, partly present):
1. 3-Phospho-D-glycerate <=> 3-Phosphonooxypyruvate. 3-Phospho-D-glycerate + NAD+ <=> 3-Phosphonooxypyruvate + NADH + H+ (R01513, EC 1.1.1.95). Catalysed by D-3-phosphoglycerate dehydrogenase / 2-oxoglutarate reductase: J162_00132, J162_01988.
2. 3-Phosphonooxypyruvate <=> O-Phospho-L-serine. O-Phospho-L-serine + 2-Oxoglutarate <=> 3-Phosphonooxypyruvate + L-Glutamate (R04173, EC 2.6.1.52). Catalysed by phosphoserine aminotransferase: J162_01797.
3. O-Phospho-L-serine <=> L-Serine. Reaction R00582. No gene is listed for this step.

C10-C20 isoprenoid biosynthesis, bacteria (module M00364, partly present):
1. Dimethylallyl diphosphate + Isopentenyl diphosphate <=> Geranyl diphosphate. Dimethylallyl diphosphate + Isopentenyl diphosphate <=> Diphosphate + Geranyl diphosphate (R01658, EC 2.5.1.1). Catalysed by farnesyl diphosphate synthase: J162_02930.
2. Geranyl diphosphate + Isopentenyl diphosphate <=> trans,trans-Farnesyl diphosphate. Geranyl diphosphate + Isopentenyl diphosphate <=> Diphosphate + trans,trans-Farnesyl diphosphate (R02003, EC 2.5.1.10). Catalysed by farnesyl diphosphate synthase: J162_02930.
3. trans,trans-Farnesyl diphosphate + Isopentenyl diphosphate <=> Geranylgeranyl diphosphate. Reaction R02061. No gene is listed for this step.

GABA biosynthesis, eukaryotes, putrescine => GABA (module M00135, partly present):
1. Putrescine <=> N-Acetylputrescine. Reaction R01156. No gene is listed for this step.
2. N-Acetylputrescine <=> N4-Acetylaminobutanal. N-Acetylputrescine + H2O + Oxygen <=> N4-Acetylaminobutanal + Ammonia + Hydrogen peroxide (R04025, EC 1.4.3.4). Catalysed by monoamine oxidase: J162_03590.
3. N4-Acetylaminobutanal <=> 4-Acetamidobutanoate. N4-Acetylaminobutanal + NAD+ + H2O <=> 4-Acetamidobutanoate + NADH + H+ (R05050, EC 1.2.1.3). Catalysed by aldehyde dehydrogenase (NAD+): J162_01005, J162_04375.
4. 4-Acetamidobutanoate <=> 4-Aminobutanoate. Reaction R01987. No gene is listed for this step.

UDP-GalNAcA biosynthesis, UDP-GlcNAc => UDP-GalNAcA (module M01036, partly present):
1. UDP-N-acetyl-alpha-D-glucosamine <=> UDP-N-acetyl-2-amino-2-deoxy-D-glucuronate. UDP-N-acetyl-alpha-D-glucosamine + 2 NAD+ + H2O <=> UDP-N-acetyl-2-amino-2-deoxy-D-glucuronate + 2 NADH + 2 H+ (R00421, EC 1.1.1.136). Catalysed by UDP-N-acetyl-D-glucosamine/UDP-N-acetyl-D-galactosamine dehydrogenase: J162_02255.
2. UDP-N-acetyl-2-amino-2-deoxy-D-glucuronate <=> UDP-N-acetyl-D-galactosaminuronic acid. Reaction R08706. No gene is listed for this step.
3. From the substrate of step 1: UDP-N-acetyl-alpha-D-glucosamine <=> UDP-N-acetyl-D-galactosamine. Reaction R00418. No gene is listed for this step.
4. UDP-N-acetyl-D-galactosamine <=> UDP-N-acetyl-D-galactosaminuronic acid. UDP-N-acetyl-D-galactosamine + 2 NAD+ + H2O <=> UDP-N-acetyl-D-galactosaminuronic acid + 2 NADH + 2 H+ (R06894, EC 1.1.1.-). Catalysed by UDP-N-acetyl-D-glucosamine/UDP-N-acetyl-D-galactosamine dehydrogenase: J162_02255.

Further reactions:
- 3-Oxopropanoate <=> 3-Hydroxypropanoate. 3-Hydroxypropanoate + NADP+ <=> 3-Oxopropanoate + NADPH + H+ (R09289, EC 1.1.1.-). Catalysed by 3-hydroxypropanoate dehydrogenase: J162_00672.
- 3-Hydroxypropionyl-CoA <=> Propenoyl-CoA. 3-Hydroxypropionyl-CoA <=> Propenoyl-CoA + H2O (R03045, EC 4.2.1.17). Catalysed by 3-hydroxyacyl-CoA dehydrogenase / enoyl-CoA hydratase / 3-hydroxybutyryl-CoA epimerase: J162_01458.
- 2-Hydroxy-2,4-pentadienoate <=> 4-Hydroxy-2-oxopentanoate. 2-Hydroxy-2,4-pentadienoate + H2O <=> 4-Hydroxy-2-oxopentanoate (R02601, EC 4.2.1.80). Catalysed by 2-keto-4-pentenoate hydratase: J162_00275.
- 3-Oxo-OPC8-CoA <=> OPC6-CoA. OPC6-CoA + Acetyl-CoA <=> CoA + 3-Oxo-OPC8-CoA (R07891, EC 2.3.1.16). Catalysed by acetyl-CoA acyltransferase: J162_02161.
- 3-Oxo-OPC6-CoA <=> OPC4-CoA. OPC4-CoA + Acetyl-CoA <=> CoA + 3-Oxo-OPC6-CoA (R07895, EC 2.3.1.16). Catalysed by acetyl-CoA acyltransferase: J162_02161.
- 3-Oxo-OPC4-CoA <=> (+)-7-Isojasmonic acid CoA. (+)-7-Isojasmonic acid CoA + Acetyl-CoA <=> CoA + 3-Oxo-OPC4-CoA (R07899, EC 2.3.1.16). Catalysed by acetyl-CoA acyltransferase: J162_02161.
- Acetoacetyl-CoA <=> (R)-3-Hydroxybutanoyl-CoA. (R)-3-Hydroxybutanoyl-CoA + NADP+ <=> Acetoacetyl-CoA + NADPH + H+ (R01977, EC 1.1.1.36). Catalysed by acetoacetyl-CoA reductase: J162_02562, J162_03653.
- 2-Oxoglutarate <=> L-Glutamate. L-Glutamate + NADP+ + H2O <=> 2-Oxoglutarate + Ammonia + NADPH + H+ (R00248, EC 1.4.1.13). Catalysed by glutamate synthase (NADPH) large chain: J162_00143; glutamate synthase (NADPH) small chain: J162_00142.
- 5-Oxopentanoate <=> Glutarate. 5-Oxopentanoate + NAD+ + H2O <=> Glutarate + NADH + H+ (R02401, EC 1.2.1.20). Catalysed by succinate-semialdehyde dehydrogenase / glutarate-semialdehyde dehydrogenase: J162_02634.
- Glutaryl-CoA <=> Crotonoyl-CoA. Glutaryl-CoA + Electron-transferring flavoprotein <=> Crotonoyl-CoA + Reduced electron-transferring flavoprotein + CO2 (R02488, EC 1.3.8.6). Catalysed by glutaryl-CoA dehydrogenase: J162_01615.
- 1,4-Dihydroxy-2-naphthoyl-CoA <=> 1,4-Dihydroxy-2-naphthoate. 1,4-Dihydroxy-2-naphthoyl-CoA + H2O <=> 1,4-Dihydroxy-2-naphthoate + CoA (R07262, EC 3.1.2.28). Catalysed by 1,4-dihydroxy-2-naphthoyl-CoA hydrolase: J162_00309.
- L-Lysine <=> D-Lysine (R00460, EC 5.1.1.10). Catalysed by amino-acid racemase: J162_01946.
- L-2-Aminoadipate 6-semialdehyde <=> L-2-Aminoadipate (R13037). Catalysed by L-aminoadipate-semialdehyde dehydrogenase: J162_01952.
- L-2-Aminoadipate <=> 2-Oxoadipate. L-2-Aminoadipate + 2-Oxoglutarate <=> 2-Oxoadipate + L-Glutamate (R01939, EC 2.6.1.39). Catalysed by 2-aminoadipate transaminase: J162_02002.
- 2-Oxoadipate <=> (R)-2-Hydroxyglutarate. 2-Oxoadipate + Oxygen <=> (R)-2-Hydroxyglutarate + CO2 (R13011, EC 1.13.11.93). Catalysed by 2-oxoadipate dioxygenase/decarboxylase: J162_04007.
- Hydroxypyruvate <=> D-Glycerate. D-Glycerate + NAD+ <=> Hydroxypyruvate + NADH + H+ (R01388, EC 1.1.1.81). Catalysed by glyoxylate/hydroxypyruvate/2-ketogluconate reductase: J162_02892.
- D-Glycerate <=> 2-Phospho-D-glycerate. D-Glycerate + ATP <=> 2-Phospho-D-glycerate + ADP (R08572, EC 2.7.1.165). Catalysed by glycerate 2-kinase: J162_04498.
- 2-Phosphoglycolate <=> Glycolate. 2-Phosphoglycolate + H2O <=> Glycolate + Orthophosphate (R01334, EC 3.1.3.18). Catalysed by phosphoglycolate phosphatase: J162_00687, J162_03509, J162_03784.
- Glyoxylate + L-Glutamate <=> 2-Oxoglutarate + Glycine. Glycine + 2-Oxoglutarate <=> Glyoxylate + L-Glutamate (R00372, EC 2.6.1.-). Catalysed by 2-aminoadipate transaminase: J162_02002.
- Glyoxylate <=> Glycine. L-Alanine + Glyoxylate <=> Pyruvate + Glycine (R00369, EC 2.6.1.-). Catalysed by 2-aminoadipate transaminase: J162_02002.
- Hydroxypyruvate <=> D-Glycerate. D-Glycerate + NADP+ <=> Hydroxypyruvate + NADPH + H+ (R01392, EC 1.1.1.79, 1.1.1.81). Catalysed by glyoxylate/hydroxypyruvate/2-ketogluconate reductase: J162_02892.
- D-Ribulose 1-phosphate <=> Glycerone phosphate. D-Ribulose 1-phosphate <=> Glycerone phosphate + Glycolaldehyde (R12696, EC 4.1.2.17). Catalysed by L-fuculose-phosphate aldolase: J162_04380.
- Demethylmenaquinol <=> Menaquinol. Demethylmenaquinol + S-Adenosyl-L-methionine <=> Menaquinol + S-Adenosyl-L-homocysteine (R09736, EC 2.1.1.163). Catalysed by demethylmenaquinone methyltransferase / 2-methoxy-6-polyprenyl-1,4-benzoquinol methylase: J162_00760.
- D-Xylulose <=> D-Xylulose 5-phosphate. ATP + D-Xylulose <=> ADP + D-Xylulose 5-phosphate (R01639, EC 2.7.1.17). Catalysed by xylulokinase: J162_01918, J162_04381.
- trans-Cinnamate <=> cis-3-(3-Carboxyethenyl)-3,5-cyclohexadiene-1,2-diol. trans-Cinnamate + Oxygen + NADH + H+ <=> cis-3-(3-Carboxyethenyl)-3,5-cyclohexadiene-1,2-diol + NAD+ (R06783, EC 1.14.12.19). Catalysed by 3-phenylpropionate/trans-cinnamate dioxygenase ferredoxin component: J162_03104.
- p-Tolualdehyde <=> Toluate. p-Tolualdehyde + NADP+ + H2O <=> Toluate + NADPH + H+ (R05289, EC 1.2.1.28). Catalysed by benzaldehyde dehydrogenase (NAD): J162_00471.
- 2-Methylbenzaldehyde <=> o-Toluate. 2-Methylbenzaldehyde + NADP+ + H2O <=> o-Toluate + NADPH + H+ (R05663, EC 1.2.1.28). Catalysed by benzaldehyde dehydrogenase (NAD): J162_00471.
- 3-Methylbenzaldehyde <=> m-Methylbenzoate. 3-Methylbenzaldehyde + NADP+ + H2O <=> m-Methylbenzoate + NADPH + H+ (R05664, EC 1.2.1.28). Catalysed by benzaldehyde dehydrogenase (NAD): J162_00471.
- 5-Carboxy-2-pentenoyl-CoA <=> (3S)-3-Hydroxyadipyl-CoA. 5-Carboxy-2-pentenoyl-CoA + H2O <=> (3S)-3-Hydroxyadipyl-CoA (R06942, EC 4.2.1.17). Catalysed by 3-hydroxyacyl-CoA dehydrogenase / enoyl-CoA hydratase / 3-hydroxybutyryl-CoA epimerase: J162_01458.
- (3S)-3-Hydroxyadipyl-CoA <=> 3-Oxoadipyl-CoA. (3S)-3-Hydroxyadipyl-CoA + NAD+ <=> 3-Oxoadipyl-CoA + NADH + H+ (R06941, EC 1.1.1.35). Catalysed by 3-hydroxyacyl-CoA dehydrogenase / enoyl-CoA hydratase / 3-hydroxybutyryl-CoA epimerase: J162_01458.
- 3-Oxoadipyl-CoA <=> Succinyl-CoA. Succinyl-CoA + Acetyl-CoA <=> CoA + 3-Oxoadipyl-CoA (R00829, EC 2.3.1.16). Catalysed by acetyl-CoA acyltransferase: J162_02161.
- Coproporphyrin III <=> Fe-coproporphyrin III. Fe-coproporphyrin III + 2 H+ <=> Coproporphyrin III + Fe2+ (R11329, EC 4.99.1.9). Catalysed by protoporphyrin/coproporphyrin ferrochelatase: J162_04358.
- L-Galactose <=> L-Galactono-1,4-lactone. L-Galactose + NAD+ <=> L-Galactono-1,4-lactone + NADH + H+ (R07675, EC 1.1.1.122). Catalysed by D-threo-aldose 1-dehydrogenase: J162_00272, J162_04321.
- Pyruvate <=> L-Alanine. L-Alanine + 2-Oxoglutarate <=> Pyruvate + L-Glutamate (R00258, EC 2.6.1.2). Catalysed by alanine-synthesizing transaminase: J162_03661.
- Anthraniloyl-CoA <=> 2-Methylquinolin-4-ol. Anthraniloyl-CoA + 2 Malonyl-CoA <=> 2-Methylquinolin-4-ol + 3 CO2 + 3 CoA (R12049, EC 2.3.1.-). Catalysed by acyl carrier protein: J162_01258, J162_04234.
- Indoleglycerol phosphate <=> Indole. Indoleglycerol phosphate <=> Indole + D-Glyceraldehyde 3-phosphate (R02340, EC 4.2.1.20). Catalysed by tryptophan synthase alpha chain: J162_02882; tryptophan synthase beta chain: J162_02884.
- Acetate <=> Acetyl-CoA. ATP + Acetate + CoA <=> AMP + Diphosphate + Acetyl-CoA (R00235, EC 6.2.1.1). Catalysed by acetyl-CoA synthetase: J162_04314.
- L-Gulonate <=> L-Gulono-1,4-lactone. L-Gulono-1,4-lactone + H2O <=> L-Gulonate (R02933, EC 3.1.1.17). Catalysed by gluconolactonase: J162_00666, J162_04384.
- 5,10-Methylenetetrahydrofolate <=> 5-Methyltetrahydrofolate. 5-Methyltetrahydrofolate + NAD+ <=> 5,10-Methylenetetrahydrofolate + NADH + H+ (R07168, EC 1.5.1.54). Catalysed by methylenetetrahydrofolate reductase (NADH): J162_00446, J162_00912.
- Thiamin monophosphate <=> Thiamine. Thiamin monophosphate + H2O <=> Thiamine + Orthophosphate (R02135, EC 3.1.3.1, 3.1.3.100). Catalysed by alkaline phosphatase: J162_02927; ribosome biogenesis GTPase / thiamine phosphate phosphatase: J162_03660.
- 2-trans,6-trans-Farnesal <=> Farnesoic acid. 2-trans,6-trans-Farnesal + NAD+ + H2O <=> Farnesoic acid + NADH + H+ (R08146, EC 1.2.1.3). Catalysed by aldehyde dehydrogenase (NAD+): J162_01005, J162_04375.
- L-Threonine <=> 2-Oxobutanoate. L-Threonine <=> 2-Oxobutanoate + Ammonia (R00996, EC 4.3.1.19). Catalysed by threonine dehydratase: J162_00497, J162_03619.
- (Gal)1 (GlcNAc)2 (S)1 <=> (Gal)1 (GlcNAc)1 (S)1. G13074 + H2O <=> G01391 + N-Acetyl-D-glucosamine (R07809, EC 3.2.1.52). Catalysed by hexosaminidase: J162_03239.
- (Gal)1 (GlcNAc)2 (S)2 <=> (Gal)1 (GlcNAc)1 (S)1. G13073 + H2O <=> G01391 + N-Acetyl-D-glucosamine 6-sulfate (R07810, EC 3.2.1.52). Catalysed by hexosaminidase: J162_03239.
- L-Cystathionine <=> L-Cysteine. L-Cystathionine + H2O <=> L-Cysteine + Ammonia + 2-Oxobutanoate (R01001, EC 4.4.1.1). Catalysed by cystathionine gamma-lyase: J162_03765.
- L-Tryptophan <=> 7-Chloro-L-tryptophan. L-Tryptophan + FADH2 + Cl- + Oxygen + H+ <=> 7-Chloro-L-tryptophan + FAD + 2 H2O (R09570, EC 1.14.19.9). Catalysed by tryptophan 7-halogenase: J162_03159, J162_04181, J162_04410.
- 7,8-Dihydroneopterin 3'-triphosphate <=> 6-Pyruvoyltetrahydropterin. 7,8-Dihydroneopterin 3'-triphosphate <=> 6-Pyruvoyltetrahydropterin + Triphosphate (R04286, EC 4.2.3.12). Catalysed by 6-pyruvoyltetrahydropterin/6-carboxytetrahydropterin synthase: J162_03777.
- Ammonia <=> L-Glutamine. ATP + L-Glutamate + Ammonia <=> ADP + Orthophosphate + L-Glutamine (R00253, EC 6.3.1.2). Catalysed by glutamine synthetase: J162_00318, J162_02643, J162_02645.
- (2R)-3-Sulfolactate <=> 3-Sulfopyruvate. (2R)-3-Sulfolactate + NAD+ <=> 3-Sulfopyruvate + NADH + H+ (R07136, EC 1.1.1.37). Catalysed by malate dehydrogenase: J162_01129.
- N-Acetylornithine <=> L-Ornithine. N-Acetylornithine + H2O <=> Acetate + L-Ornithine (R00669, EC 3.5.1.16). Catalysed by acetylornithine deacetylase: J162_02511.
- L-Arginine <=> L-Ornithine + Urea. L-Arginine + H2O <=> L-Ornithine + Urea (R00551, EC 3.5.3.1). Catalysed by arginase: J162_04142.
- 3-Oxopropanoate <=> Acetyl-CoA. 3-Oxopropanoate + CoA + NAD+ <=> Acetyl-CoA + CO2 + NADH + H+ (R00705, EC 1.2.1.18, 1.2.1.27). Catalysed by malonate-semialdehyde dehydrogenase (acetylating) / methylmalonate-semialdehyde dehydrogenase: J162_01452.
- 3-Oxopropanoate <=> Acetyl-CoA. 3-Oxopropanoate + CoA + NADP+ <=> Acetyl-CoA + CO2 + NADPH + H+ (R00706, EC 1.2.1.18). Catalysed by malonate-semialdehyde dehydrogenase (acetylating) / methylmalonate-semialdehyde dehydrogenase: J162_01452.
- (GalNAc)2 (GlcA)1 (S)1 <=> DWA-2. G13043 + H2O <=> DWA-2 + N-Acetylgalactosamine (R07824, EC 3.2.1.35). Catalysed by hyaluronoglucosaminidase: J162_04084.
- D-Galacturonate <=> D-Tagaturonate (R01983, EC 5.3.1.12). Catalysed by glucuronate isomerase: J162_04387.
- Acetoacetate <=> (R)-3-Hydroxybutanoate. (R)-3-Hydroxybutanoate + NAD+ <=> Acetoacetate + NADH + H+ (R01361, EC 1.1.1.30). Catalysed by 3-hydroxybutyrate dehydrogenase: J162_02194.
- 1-Dephospho-KDO2-lipid A <=> 1-PEtN-KDO2-lipid A. Phosphatidylethanolamine + 1-Dephospho-KDO2-lipid A <=> Diacylglycerol + 1-PEtN-KDO2-lipid A (R12202, EC 2.7.8.43). Catalysed by lipid A ethanolaminephosphotransferase: J162_01355.
- 4'-Dephosphorylated 1-PEtN-KDO-lipid A <=> H. pylori KDO-lipid A. 4'-Dephosphorylated 1-PEtN-KDO-lipid A + H2O <=> H. pylori KDO-lipid A + (R)-3-(Tetradecanoyloxy)hexadecanoic acid (R12204, EC 3.1.1.-). Catalysed by lipid A 3-O-deacylase: J162_00782.
- L-Serine <=> Pyruvate. L-Serine <=> Pyruvate + Ammonia (R00220, EC 4.3.1.17, 4.3.1.19). Catalysed by L-serine dehydratase: J162_03201; threonine dehydratase: J162_00497, J162_03619.
- 3-Aminopropanal <=> beta-Alanine. 3-Aminopropanal + NAD+ + H2O <=> beta-Alanine + NADH + H+ (R00904, EC 1.2.1.3). Catalysed by aldehyde dehydrogenase (NAD+): J162_01005, J162_04375.
- 8-Amino-7-(carboxyamino)nonanoate <=> Dethiobiotin. 8-Amino-7-(carboxyamino)nonanoate + ATP <=> Dethiobiotin + ADP + Orthophosphate (R12934, EC 6.3.3.3). Catalysed by dethiobiotin synthetase: J162_03779.
- L-Histidine <=> Hercynine. L-Histidine + 3 S-Adenosyl-L-methionine + H+ <=> Hercynine + 3 S-Adenosyl-L-homocysteine (R01169, EC 2.1.1.44). Catalysed by L-histidine Nalpha-methyltransferase: J162_00299.
- 1D-myo-Inositol 3-phosphate <=> myo-Inositol. 1D-myo-Inositol 3-phosphate + H2O <=> myo-Inositol + Orthophosphate (R01187, EC 3.1.3.25). Catalysed by myo-inositol-1(or 4)-monophosphatase: J162_02546.
- L-Arginine <=> Agmatine. L-Arginine <=> Agmatine + CO2 (R00566, EC 4.1.1.19). Catalysed by arginine decarboxylase: J162_04079.
- gamma-L-Glutamylputrescine <=> gamma-Glutamyl-gamma-aminobutyraldehyde. gamma-L-Glutamylputrescine + H2O + Oxygen <=> gamma-Glutamyl-gamma-aminobutyraldehyde + Ammonia + Hydrogen peroxide (R07415, EC 1.4.3.-). Catalysed by gamma-glutamylputrescine oxidase: J162_02646.
- 6-Phospho-D-gluconate <=> 2-Dehydro-3-deoxy-6-phospho-D-gluconate. 6-Phospho-D-gluconate <=> 2-Dehydro-3-deoxy-6-phospho-D-gluconate + H2O (R02036, EC 4.2.1.12). Catalysed by phosphogluconate dehydratase: J162_02217.
- (S)-Malate <=> Pyruvate + CO2. (S)-Malate + NADP+ <=> Pyruvate + CO2 + NADPH + H+ (R00216, EC 1.1.1.40). Catalysed by malate dehydrogenase (oxaloacetate-decarboxylating)(NADP+): J162_03635.
- D-Galactose <=> alpha-D-Galactose (R10619, EC 5.1.3.3). Catalysed by aldose 1-epimerase: J162_01425.
- 2-Oxo-2,3-dihydrofuran-5-acetate <=> 3-Oxoadipate. 2-Oxo-2,3-dihydrofuran-5-acetate + H2O <=> 3-Oxoadipate (R02991, EC 3.1.1.24). Catalysed by 3-oxoadipate enol-lactonase: J162_00488.
- sn-Glycerol 3-phosphate <=> 1-Acyl-sn-glycerol 3-phosphate. sn-Glycerol 3-phosphate + Acyl-CoA <=> 1-Acyl-sn-glycerol 3-phosphate + CoA (R00851, EC 2.3.1.15). Catalysed by glycerol-3-phosphate O-acyltransferase: J162_04405.
- 1-Acyl-sn-glycerol 3-phosphate <=> Phosphatidate. Phosphatidate + CoA <=> 1-Acyl-sn-glycerol 3-phosphate + Acyl-CoA (R02241, EC 2.3.1.51). Catalysed by 1-acyl-sn-glycerol-3-phosphate acyltransferase: J162_04232.
- (S)-1-Pyrroline-5-carboxylate <=> L-Proline. L-Proline + NAD+ <=> (S)-1-Pyrroline-5-carboxylate + NADH + H+ (R01248, EC 1.5.1.2). Catalysed by pyrroline-5-carboxylate reductase: J162_03090.
- 3-(Methylthio)propanoyl-CoA <=> 3-(Methylthio)acryloyl-CoA. 3-(Methylthio)propanoyl-CoA + Acceptor <=> 3-(Methylthio)acryloyl-CoA + Reduced acceptor (R11130, EC 1.3.99.41). Catalysed by 3-(methylsulfanyl)propanoyl-CoA dehydrogenase: J162_02733.
- Prephenate <=> 3-(4-Hydroxyphenyl)pyruvate. Prephenate + NAD+ <=> 3-(4-Hydroxyphenyl)pyruvate + CO2 + NADH + H+ (R01728, EC 1.3.1.12). Catalysed by prephenate dehydrogenase: J162_01672.
- Succinate semialdehyde <=> Succinate. Succinate semialdehyde + NAD+ + H2O <=> Succinate + NADH + H+ (R00713, EC 1.2.1.16). Catalysed by succinate-semialdehyde dehydrogenase / glutarate-semialdehyde dehydrogenase: J162_02634.
- Succinate semialdehyde <=> Succinate. Succinate semialdehyde + NADP+ + H2O <=> Succinate + NADPH + H+ (R00714, EC 1.2.1.16, 1.2.1.79). Catalysed by succinate-semialdehyde dehydrogenase / glutarate-semialdehyde dehydrogenase: J162_02634.
- Prephenate <=> L-Arogenate. Oxaloacetate + L-Arogenate <=> L-Aspartate + Prephenate (R01731, EC 2.6.1.57). Catalysed by aromatic-amino-acid transaminase: J162_00236.
- Benzaldehyde <=> Benzoate. Benzaldehyde + NAD+ + H2O <=> Benzoate + NADH + H+ (R01419, EC 1.2.1.28). Catalysed by benzaldehyde dehydrogenase (NAD): J162_00471.
- Pectate <=> Digalacturonate. Pectate + H2O <=> Digalacturonate + Pectate (R02360, EC 3.2.1.15). Catalysed by polygalacturonase: J162_00778, J162_02535.
- L-Ornithine <=> D-Ornithine (R00672, EC 5.1.1.10). Catalysed by amino-acid racemase: J162_01946.
- L-Arogenate <=> L-Phenylalanine. L-Arogenate <=> L-Phenylalanine + H2O + CO2 (R00691, EC 4.2.1.51, 4.2.1.91). Catalysed by cyclohexadienyl dehydratase: J162_00715; chorismate mutase / prephenate dehydratase: J162_01798.
- O-Acetyl-L-serine + Hydrogen sulfide <=> L-Cysteine. O-Acetyl-L-serine + Hydrogen sulfide <=> L-Cysteine + Acetate (R00897, EC 2.5.1.47). Catalysed by cysteine synthase: J162_03504, J162_03790.
- N-Acylsphingosine <=> Glucosylceramide. UDP-glucose + N-Acylsphingosine <=> UDP + Glucosylceramide (R01497, EC 2.4.1.80). Catalysed by ceramide glucosyltransferase: J162_02738.
- Methanol <=> Formaldehyde. Methanol + 2 Ferricytochrome cL <=> Formaldehyde + 2 Ferrocytochrome cL + 2 H+ (R01146, EC 1.1.2.10). Catalysed by lanthanide-dependent methanol dehydrogenase: J162_00765.
- Starch <=> D-Glucose 1-phosphate. Starch + Orthophosphate <=> Amylose + D-Glucose 1-phosphate (R02111, EC 2.4.1.1). Catalysed by 4-alpha-glucanotransferase: J162_00547.
- D-Glucose 1-phosphate <=> D-Glucose 6-phosphate (R08639, EC 5.4.2.2). Catalysed by phosphomannomutase / phosphoglucomutase: J162_03741, J162_04068.
- UDP-N-acetyl-alpha-D-glucosamine <=> UDP-N-acetyl-D-mannosamine (R00420, EC 5.1.3.14). Catalysed by UDP-N-acetylglucosamine 2-epimerase (non-hydrolysing): J162_00153.
- Hexadecanoic acid <=> Palmitoyl-CoA. ATP + Hexadecanoic acid + CoA <=> AMP + Palmitoyl-CoA + Diphosphate (R01280, EC 6.2.1.3). Catalysed by long-chain-fatty-acid---CoA ligase: J162_02024.
- Ubiquinone + NADH + H+ => Ubiquinol + NAD+. Ubiquinone + NADH + H+ + 4 H+ <=> Ubiquinol + NAD+ + 4 H+ (R11945, EC 7.1.1.2). Catalysed by NADH-quinone oxidoreductase subunit A: J162_02870; NADH-quinone oxidoreductase subunit B: J162_02869; NADH-quinone oxidoreductase subunit C: J162_02868; NADH-quinone oxidoreductase subunit D: J162_02867; NADH-quinone oxidoreductase subunit E: J162_02866; NADH-quinone oxidoreductase subunit F: J162_02865; NADH-quinone oxidoreductase subunit G: J162_02864; NADH-quinone oxidoreductase subunit H: J162_02863; NADH-quinone oxidoreductase subunit I: J162_02862; NADH-quinone oxidoreductase subunit J: J162_02861; NADH-quinone oxidoreductase subunit K: J162_02860; NADH-quinone oxidoreductase subunit L: J162_02859; NADH-quinone oxidoreductase subunit M: J162_02858; NADH-quinone oxidoreductase subunit N: J162_02857.
- D-Ribose 5-phosphate <=> 5-Phospho-alpha-D-ribose 1-diphosphate. ATP + D-Ribose 5-phosphate <=> AMP + 5-Phospho-alpha-D-ribose 1-diphosphate (R01049, EC 2.7.6.1). Catalysed by ribose-phosphate pyrophosphokinase: J162_01072.
- 2-Oxoadipate <=> Glutaryl-CoA. 2-Oxoadipate + CoA + NAD+ <=> Glutaryl-CoA + CO2 + NADH + H+ (R01933, EC 1.2.1.-). Catalysed by dihydrolipoyl dehydrogenase: J162_01681, J162_03821; 2-oxoglutarate dehydrogenase E2 component (dihydrolipoamide succinyltransferase): J162_01682.
- Malonyl-[acyl-carrier protein] + Hexadecanoyl-[acp] <=> 3-Oxostearoyl-[acp]. Hexadecanoyl-[acp] + Malonyl-[acyl-carrier protein] <=> 3-Oxostearoyl-[acp] + Acyl-carrier protein + CO2 (R07762, EC 2.3.1.179, 2.3.1.41). Catalysed by 3-oxoacyl-[acyl-carrier-protein] synthase I: J162_03787, J162_04218; 3-oxoacyl-[acyl-carrier-protein] synthase II: J162_01259.
- 3-Oxostearoyl-[acp] <=> (3R)-3-Hydroxyoctadecanoyl-[acyl-carrier protein]. 3-Oxostearoyl-[acp] + NADPH + H+ <=> (3R)-3-Hydroxyoctadecanoyl-[acyl-carrier protein] + NADP+ (R07763, EC 1.1.1.100). Catalysed by 3-oxoacyl-[acyl-carrier protein] reductase: J162_00195, J162_00502, J162_01257, J162_02278, J162_04223.
- (3R)-3-Hydroxyoctadecanoyl-[acyl-carrier protein] <=> (2E)-Octadecenoyl-[acp]. (3R)-3-Hydroxyoctadecanoyl-[acyl-carrier protein] <=> (2E)-Octadecenoyl-[acp] + H2O (R07764, EC 2.3.1.-, 4.2.1.-). Catalysed by 3-hydroxyacyl-[acyl-carrier-protein] dehydratase: J162_01552.
- Retinol <=> Retinal. Retinol + NAD+ <=> Retinal + NADH + H+ (R02124, EC 1.1.1.1). Catalysed by alcohol dehydrogenase: J162_02994; S-(hydroxymethyl)glutathione dehydrogenase / alcohol dehydrogenase: J162_00769, J162_00853.
- CoA <=> Acyl-carrier protein. CoA + Apo-[acyl-carrier protein] <=> Adenosine 3',5'-bisphosphate + Acyl-carrier protein (R01625, EC 2.7.8.-). Catalysed by 4'-phosphopantetheinyl transferase: J162_04302.
- Pantetheine 4'-phosphate <=> Dephospho-CoA. Dephospho-CoA + H2O <=> Pantetheine 4'-phosphate + AMP (R03036, EC 3.6.1.9). Catalysed by nucleoside triphosphate diphosphatase: J162_03230.
- Acetoacetyl-CoA <=> Acetoacetate. Succinyl-CoA + Acetoacetate <=> Succinate + Acetoacetyl-CoA (R00410, EC 2.8.3.5). Catalysed by 3-oxoacid CoA-transferase subunit A: J162_03740; 3-oxoacid CoA-transferase subunit B: J162_03739.
- (S)-3-Hydroxybutanoyl-CoA <=> (R)-3-Hydroxybutanoyl-CoA (R03276, EC 5.1.2.3). Catalysed by 3-hydroxyacyl-CoA dehydrogenase / enoyl-CoA hydratase / 3-hydroxybutyryl-CoA epimerase: J162_01458.
- (R)-3-Hydroxybutanoyl-CoA <=> Poly-beta-hydroxybutyrate. n (R)-3-Hydroxybutanoyl-CoA <=> Poly-beta-hydroxybutyrate + n CoA (R04254, EC 2.3.1.304). Catalysed by poly[(R)-3-hydroxyalkanoate] polymerase subunit PhaC: J162_02197; poly[(R)-3-hydroxyalkanoate] polymerase subunit PhaE: J162_02196.
- Poly-beta-hydroxybutyrate <=> (R)-3-((R)-3-Hydroxybutanoyloxy)butanoate. Poly-beta-hydroxybutyrate + H2O <=> Poly[(R)-3-hydroxybutanoate]x + (R)-3-((R)-3-Hydroxybutanoyloxy)butanoate (R05118, EC 3.1.1.75). Catalysed by poly(3-hydroxybutyrate) depolymerase: J162_01542.
- Crotonoyl-CoA <=> Butanoyl-CoA. Butanoyl-CoA + NAD+ <=> Crotonoyl-CoA + NADH + H+ (R01171, EC 1.3.1.44). Catalysed by enoyl-[acyl-carrier protein] reductase / trans-2-enoyl-CoA reductase (NAD+): J162_00253.
- 3-Oxopropanoate <=> beta-Alanine. L-Alanine + 3-Oxopropanoate <=> Pyruvate + beta-Alanine (R00907, EC 2.6.1.18). Catalysed by beta-alanine--pyruvate transaminase: J162_02654.
- Propanoyl-CoA <=> 2-Methylacetoacetyl-CoA. Propanoyl-CoA + Acetyl-CoA <=> CoA + 2-Methylacetoacetyl-CoA (R00927, EC 2.3.1.16). Catalysed by acetyl-CoA acyltransferase: J162_02161.
- Propanoyl-CoA <=> Enzyme N6-(S-propyldihydrolipoyl)lysine. Propanoyl-CoA + Enzyme N6-(dihydrolipoyl)lysine <=> CoA + Enzyme N6-(S-propyldihydrolipoyl)lysine (R10998, EC 2.3.1.168). Catalysed by 2-oxoisovalerate dehydrogenase E2 component (dihydrolipoyl transacylase): J162_00563.
- 2,5-Dichloro-4-oxohex-2-enedioate <=> 2,5-Dichloro-carboxymethylenebut-2-en-4-olide. 2,5-Dichloro-carboxymethylenebut-2-en-4-olide + H2O <=> 2,5-Dichloro-4-oxohex-2-enedioate (R06835, EC 3.1.1.45). Catalysed by carboxymethylenebutenolidase: J162_02904.
- L-Glutamate <=> L-Glutamine. L-Glutamine + H2O <=> L-Glutamate + Ammonia (R00256, EC 6.3.5.5). Catalysed by carbamoyl-phosphate synthase large subunit: J162_02007; carbamoyl-phosphate synthase small subunit: J162_02005.
- 2-Oxoglutaramate <=> 2-Oxoglutarate. 2-Oxoglutaramate + H2O <=> 2-Oxoglutarate + Ammonia (R00269, EC 3.5.1.3). Catalysed by omega-amidase: J162_02483.
- 2-Oxoglutarate <=> L-Glutamate. 2 L-Glutamate + NADP+ <=> L-Glutamine + 2-Oxoglutarate + NADPH + H+ (R00114, EC 1.4.1.13). Catalysed by glutamate synthase (NADPH) large chain: J162_00143; glutamate synthase (NADPH) small chain: J162_00142.
